One subsystem of manualGapfilling (sysbiolux/ISB705MetabolicNetworkModeling), a genome-scale metabolic model of Arabidopsis thaliana: 7 reactions and 14 genes.

- ATP_c + Dimethylallyl diphosphate → Isopentenyladenosine-5'-triphosphate + Pyrophosphate_c in the unknownCompartment3. ATIPT6 (Arabidopsis thaliana isopentenyltransferase 6); adenylate dimethylallyltransferase  [SP:tr:Q9C6L1_ARATH], encoded by IPT6 [AT1G25410] or IPT1 [AT1G68460] or IPT8 [AT3G19160] or IPT7 [AT3G23630] or IPT3 [AT3G63110] or IPT4 [AT4G24650] or IPT5 [AT5G19040]. GENE_LIST: AT1G25410 AT1G68460 AT3G19160 AT3G23630 AT3G63110 AT4G24650 AT5G19040
Gene Name: ATIPT1 ATIPT3 ATIPT4 ATIPT5 ATIPT6 ATIPT7 ATIPT8
Enzyme Name: ATIPT1 (ISOPENTENYLTRANSFERASE 1); adenylate dimethylallyltransferase  [SP:tr:Q9CA35_ARATH] ATIPT3 (Arabidopsis thaliana isopentenyltransferase 3); transferase, transferring alkyl or aryl (other than methyl) groups  [SP:tr:Q93WC9_ARATH] ATIPT4 (Arabidopsis thaliana isopentenyltransferase 4)  [SP:tr:Q9SB60_ARATH] ATIPT5 (Arabidopsis thaliana isopentenyltransferase 5); transferase, transferring alkyl or aryl (other than methyl) groups  [SP:tr:Q
- Isopentenyladenosine-5'-triphosphate + Oxygen_c + Reduced flavoprotein → H2O_c + Oxidized flavoprotein + trans-Zeatin riboside triphosphate in the unknownCompartment3. CYP735A2 (cytochrome P450, family 735, subfamily A, polypeptide 2); oxygen binding  [SP:tr:Q9ZW95_ARATH], encoded by CYP735A2 [AT1G67110] or CYP735A1 [AT5G38450]. GENE_LIST: AT1G67110 AT5G38450
Gene Name: CYP735A1 CYP735A2
Enzyme Name: CYP735A1 (cytochrome P450, family 735, subfamily A, polypeptide 1); oxygen binding  [SP:tr:Q9FF18_ARATH] CYP735A2 (cytochrome P450, family 735, subfamily A, polypeptide 2); oxygen binding  [SP:tr:Q9ZW95_ARATH]
EC: G38450 CYP735A1; CYP735A1 (cytochrome P450, family 735, subfamily A, polypeptide 1); oxygen binding  [SP:tr:Q9FF18_ARATH G67110 CYP735A2; CYP735A2 (cytochrome P450, family 735, subfamily A, polypeptide 2); oxygen binding  [SP:tr:Q9ZW95_ARATH
- ADP_c + Dimethylallyl diphosphate → Isopnetenyladenosine-5'-diphosphate + Pyrophosphate_c in the unknownCompartment3. ATIPT6 (Arabidopsis thaliana isopentenyltransferase 6); adenylate dimethylallyltransferase  [SP:tr:Q9C6L1_ARATH], encoded by IPT6 [AT1G25410] or IPT1 [AT1G68460] or IPT8 [AT3G19160] or IPT7 [AT3G23630] or IPT3 [AT3G63110] or IPT4 [AT4G24650] or IPT5 [AT5G19040]. GENE_LIST: AT1G25410 AT1G68460 AT3G19160 AT3G23630 AT3G63110 AT4G24650 AT5G19040
Gene Name: ATIPT1 ATIPT3 ATIPT4 ATIPT5 ATIPT6 ATIPT7 ATIPT8
Enzyme Name: ATIPT1 (ISOPENTENYLTRANSFERASE 1); adenylate dimethylallyltransferase  [SP:tr:Q9CA35_ARATH] ATIPT3 (Arabidopsis thaliana isopentenyltransferase 3); transferase, transferring alkyl or aryl (other than methyl) groups  [SP:tr:Q93WC9_ARATH] ATIPT4 (Arabidopsis thaliana isopentenyltransferase 4)  [SP:tr:Q9SB60_ARATH] ATIPT5 (Arabidopsis thaliana isopentenyltransferase 5); transferase, transferring alkyl or aryl (other than methyl) groups  [SP:tr:Q
- Isopnetenyladenosine-5'-diphosphate + Oxygen_c + Reduced flavoprotein → H2O_c + Oxidized flavoprotein + trans-Zeatin riboside diphosphate in the unknownCompartment3. CYP735A2 (cytochrome P450, family 735, subfamily A, polypeptide 2); oxygen binding  [SP:tr:Q9ZW95_ARATH], encoded by CYP735A2 [AT1G67110] or CYP735A1 [AT5G38450]. GENE_LIST: AT1G67110 AT5G38450
Gene Name: CYP735A1 CYP735A2
Enzyme Name: CYP735A1 (cytochrome P450, family 735, subfamily A, polypeptide 1); oxygen binding  [SP:tr:Q9FF18_ARATH] CYP735A2 (cytochrome P450, family 735, subfamily A, polypeptide 2); oxygen binding  [SP:tr:Q9ZW95_ARATH]
EC: G38450 CYP735A1; CYP735A1 (cytochrome P450, family 735, subfamily A, polypeptide 1); oxygen binding  [SP:tr:Q9FF18_ARATH G67110 CYP735A2; CYP735A2 (cytochrome P450, family 735, subfamily A, polypeptide 2); oxygen binding  [SP:tr:Q9ZW95_ARATH
- N6-(delta2-Isopentenyl)-adenosine 5'-monophosphate + Oxygen_c + Reduced flavoprotein → H2O_c + Oxidized flavoprotein + trans-Zeatin riboside monophosphate in the unknownCompartment3. CYP735A2 (cytochrome P450, family 735, subfamily A, polypeptide 2); oxygen binding  [SP:tr:Q9ZW95_ARATH], encoded by CYP735A2 [AT1G67110] or CYP735A1 [AT5G38450]. GENE_LIST: AT1G67110 AT5G38450
Gene Name: CYP735A1 CYP735A2
Enzyme Name: CYP735A1 (cytochrome P450, family 735, subfamily A, polypeptide 1); oxygen binding  [SP:tr:Q9FF18_ARATH] CYP735A2 (cytochrome P450, family 735, subfamily A, polypeptide 2); oxygen binding  [SP:tr:Q9ZW95_ARATH]
EC: G38450 CYP735A1; CYP735A1 (cytochrome P450, family 735, subfamily A, polypeptide 1); oxygen binding  [SP:tr:Q9FF18_ARATH G67110 CYP735A2; CYP735A2 (cytochrome P450, family 735, subfamily A, polypeptide 2); oxygen binding  [SP:tr:Q9ZW95_ARATH
- UDP-glucose + Zeatin → UDP + trans-Zeatin-7-beta-D-glucoside in the unknownCompartment3. UGT76C2 (UDP-glucosyl transferase 76C2); UDP-glycosyltransferase/ transferase, transferring glycosyl groups  [SP:sp:CNGT2_ARATH], encoded by UGT76C2 [AT5G05860] or UGT76C1 [AT5G05870]. GENE_LIST: AT5G05860 AT5G05870
Gene Name: UGT76C1 UGT76C2
Enzyme Name: UGT76C1 (UDP-GLUCOSYL TRANSFERASE 76C1); UDP-glycosyltransferase/ transferase, transferring glycosyl groups  [SP:tr:Q0WRJ5_ARATH sp:CNGT1_ARATH] UGT76C2 (UDP-glucosyl transferase 76C2); UDP-glycosyltransferase/ transferase, transferring glycosyl groups  [SP:sp:CNGT2_ARATH]
EC: G05860 UGT76C2; UGT76C2 (UDP-glucosyl transferase 76C2); UDP-glycosyltransferase/ transferase, transferring glycosyl groups  [SP:sp:CNGT2_ARATH G05870 UGT76C1; UGT76C1 (UDP-GLUCOSYL TRANSFERASE 76C1); UDP-glycosyltransferase/ transferase, transferring
- Dihydrozeatin + UDP-glucose → Dihydrozeatin-O-glucoside + UDP in the unknownCompartment3. ATUGT85A1/UGT85A1 (UDP-GLUCOSYL TRANSFERASE 85A1); UDP-glycosyltransferase/ glucuronosyltransferase/ transferase, transferring glycosyl groups / transferase, transferring hexosyl groups  [SP:sp:COGT2_ARATH], encoded by UGT85A1 [AT1G22400] or UGT73C1 [AT2G36750] or DOGT1 [AT2G36800]. GENE_LIST: AT1G22400 AT2G36750 AT2G36800
Gene Name: ATUGT85A1/UGT85A1 DOGT1 UGT72C1
Enzyme Name: ATUGT85A1/UGT85A1 (UDP-GLUCOSYL TRANSFERASE 85A1); UDP-glycosyltransferase/ glucuronosyltransferase/ transferase, transferring glycosyl groups / transferase, transferring hexosyl groups  [SP:sp:COGT2_ARATH] DOGT1 (DON-GLUCOSYLTRANSFERASE); UDP-glycosyltransferase/ transferase, transferring glycosyl groups  [SP:sp:COGT3_ARATH] UGT72C1 (UDP-GLUCOSYL TRANSFERASE 72C1); UDP-glycosyltransferase/ transferase, transferring glycosyl groups  [SP:sp:COGT1_ARATH]
EC: G22400 ATUGT85A1/UGT85A1; ATUGT85A1/UGT85A

Genes: IPT6, IPT1, IPT8, IPT7, IPT3, IPT4, IPT5, CYP735A2, CYP735A1, UGT76C2, UGT76C1, UGT85A1, UGT73C1, DOGT1

Subsystem: Zeatin biosynthesis